PWY-8328 in Isoalcanivorax pacificus
Subsystem of Alcanivorax-pacificus (paromita98/RECONSTRUCTION-OF-GENOME-SCALE-METABOLIC-MODEL), a genome-scale metabolic model of Isoalcanivorax pacificus. It holds 3 reactions and 2 genes.

1. Acetate:CoA ligase (AMP-forming) (rxn00175_c0), EC 6.2.1.1
   ATP + CoA + Acetate -> PPi + H+ + AMP + Acetyl-CoA  (cytosol)
   Genes: NZ_CP004387_1_3467316_3469235 or NZ_CP004387_1_3580143_3582077

2. ATP:acetate adenylyltransferase (rxn00226_c0), EC 6.2.1.1
   ATP + Acetate -> PPi + Acetyl adenylate  (cytosol)
   Genes: NZ_CP004387_1_3467316_3469235 or NZ_CP004387_1_3580143_3582077

3. acetyl adenylate:CoA acetyltransferase (rxn00176_c0), EC 6.2.1.1
   CoA + Acetyl adenylate -> H+ + AMP + Acetyl-CoA  (cytosol)
   Genes: NZ_CP004387_1_3467316_3469235 or NZ_CP004387_1_3580143_3582077